A KEGG organism pathway
Organism: Rhodococcus sp. M8-35 (Prokaryotes > Bacteria > Actinomycetota > Rhodococcus)
The steps and any description are KEGG's general ones. This genome's genes are matched to them by orthology.
Only part of this genome's gene assignments is listed here.

Reactions:
- Cholesterol => Cholest-4-en-3-one. Cholesterol + Oxygen <=> Cholest-4-en-3-one + Hydrogen peroxide (R01459, EC 1.1.3.6). Catalysed by cholesterol oxidase: QWU03_08300.
- 3-Hydroxy-9,10-secoandrosta-1,3,5(10)-triene-9,17-dione => 3,4-Dihydroxy-9,10-secoandrosta-1,3,5(10)-triene-9,17-dione. 3-Hydroxy-9,10-secoandrosta-1,3,5(10)-triene-9,17-dione + Reduced FMN + Oxygen <=> 3,4-Dihydroxy-9,10-secoandrosta-1,3,5(10)-triene-9,17-dione + FMN + H2O (R09819, EC 1.14.14.12). Catalysed by 3-hydroxy-9,10-secoandrosta-1,3,5(10)-triene-9,17-dione monooxygenase reductase component: QWU03_21985.
- 3-[(3aS,4S,5R,7aS)-5-Hydroxy-7a-methyl-1-oxooctahydro-1H-inden-4-yl]propanoyl-CoA => (2E)-3-[(3aS,4S,5R,7aS)-5-Hydroxy-7a-methyl-1-oxooctahydro-1H-inden-4-yl]prop-2-enoyl-CoA. 3-[(3aS,4S,5R,7aS)-5-Hydroxy-7a-methyl-1-oxooctahydro-1H-inden-4-yl]propanoyl-CoA + Acceptor <=> (2E)-3-[(3aS,4S,5R,7aS)-5-Hydroxy-7a-methyl-1-oxooctahydro-1H-inden-4-yl]prop-2-enoyl-CoA + Reduced acceptor (R13476, EC 1.3.99.-). Catalysed by 5OH-HIP-CoA dehydrogenase: QWU03_22010.

Name of this pathway: Steroid degradation - Rhodococcus sp. M8-35
KEGG pathway rhmz00984
Class: Metabolism > Xenobiotics biodegradation and metabolism
